salu_target_model_sco (kaist-sbml/gem): Fructose and mannose metabolism
Organism: an organism or community that the file does not name
7 reactions and 4 genes.

1. alpha-D-Glucose aldose-ketose-isomerase
   alpha-D-glucose <=> D-Fructose  (cytoplasm)
   Genes: DC74_3231 or DC74_3227

2. protein-N(pi)-phosphohistidine:D-fructose 1-phosphotransferase
   D-Fructose 1-phosphate + a [protein]-L-histidine <=> Protein N(pi)-phospho-L-histidine + D-Fructose  (cytoplasm)
   Genes: DC74_4790

3. protein-N(pi)-phosphohistidine:L-sorbose 1-phosphotransferase
   Protein N(pi)-phospho-L-histidine + keto-L-sorbose <=> a [protein]-L-histidine + L-sorbose 1-phosphate  (cytoplasm)
   Genes: DC74_4790

4. protein-N(pi)-phosphohistidine:mannitol 1-phosphotransferase
   Protein N(pi)-phospho-L-histidine + D-Mannitol <=> a [protein]-L-histidine + D-mannitol 1-phosphate  (cytoplasm)
   Genes: DC74_4790

5. protein-N(pi)-phosphohistidine:D-mannose 6-phosphotransferase
   D-Mannose + Protein N(pi)-phospho-L-histidine <=> D-Mannose 6-phosphate + a [protein]-L-histidine  (cytoplasm)
   Genes: DC74_4790

6. protein-N(pi)-phosphohistidine:D-sorbitol 6-phosphotransferase
   Protein N(pi)-phospho-L-histidine + D-Sorbitol <=> a [protein]-L-histidine + D-glucitol 6-phosphate  (cytoplasm)
   Genes: DC74_4790

7. D-mannose-6-phosphate aldose-ketose-isomerase
   beta-D-fructofuranose 6-phosphate(2-) <=> D-Mannose 6-phosphate  (cytoplasm)
   Genes: DC74_3457

Genes: DC74_4790, DC74_3231, DC74_3227, DC74_3457